Pentose and glucuronate interconversions in Streptococcus dysgalactiae subsp. equisimilis AC-2713
Subsystem of Path2Models BMID000000142589, a genome-scale metabolic model of Streptococcus dysgalactiae subsp. equisimilis AC-2713. It holds 9 reactions and 8 genes.
The model assigns no subsystems; reactions are grouped by the KEGG pathway of their KEGG reaction, so a group may be only a fragment of its pathway. Arrows are two-way because the pipeline did not curate directions.

- D-xylulose 5-phosphate(2-) <=> D-ribulose 5-phosphate(2-) in the intracellular. D-Ribulose-5-phosphate 3-epimerase (EC 5.1.3.1), encoded by SDSE_2033. KEGG R01529.
- H(+) + 3-dehydro-L-gulonate 6-phosphate <=> L-xylulose 5-phosphate(2-) + CO(2) in the intracellular. 3-dehydro-L-gulonate-6-phosphate carboxy-lyase (EC 4.1.1.85), encoded by SDSE_2106. KEGG R07125.
- L-xylulose 5-phosphate(2-) <=> L-ribulose 5-phosphate(2-) in the intracellular. L-ribulose-5-phosphate 3-epimerase (EC 5.-.-.-, 5.1.3.1, 5.1.3.22), encoded by SDSE_2105. KEGG R03244.
- D-xylulose 5-phosphate(2-) <=> L-ribulose 5-phosphate(2-) in the intracellular. L-ribulose-5-phosphate 4-epimerase (EC 5.1.3.4), encoded by SDSE_2104. KEGG R05850.
- acceptor beta-D-glucuronoside + H2O <=> D-glucopyranuronate + a primary alcohol in the intracellular. beta-D-glucuronoside glucuronosohydrolase (EC 3.2.1.31), encoded by SDSE_1445. KEGG R01478.
- D-glucopyranuronate <=> D-fructuronate in the intracellular. D-glucuronate aldose-ketose-isomerase (EC 5.3.1.12), encoded by SDSE_1441. KEGG R01482.
- H(+) + diphosphate(3-) + UDP-D-glucose(2-) <=> H(+) + UTP (3-) + alpha-D-glucose 1-phosphate(2-) in the intracellular. UTP:alpha-D-glucose-1-phosphate uridylyltransferase (EC 2.7.7.9), encoded by SDSE_2071. KEGG R00289.
- H2O + 2-dehydro-3-deoxy-D-gluconate <=> D-mannonate in the intracellular. D-mannonate hydro-lyase (EC 4.2.1.8), encoded by SDSE_1440. KEGG R05606.
- D-Tagaturonate <=> alpha-D-galacturonate in the intracellular. D-Galacturonate aldose-ketose-isomerase (EC 5.3.1.12), encoded by SDSE_1441. KEGG R01983.